Shewanella_sp__S8_bc8__testmultiplegenomes_RAST_fbamodel_SEED_model (TheMEMOLab/SalmonMicrobialGenomeAtlas_SMGA): biotin biosynthesis I
Organism: Shewanella sp. S8
8 reactions and 12 genes.
The model file names no subsystems; reactions are grouped by the subsystem or pathway that their identifiers have in BiGG, VMH, KEGG or MetaCyc, so a group may be only a fragment of its pathway.

1. 3 oxo glutaryl acp methyl ester synthase (rxn47768_c0)
   Malonyl-acyl-carrierprotein- + Malonyl-acp-methyl-ester <-> CO2 + ACP + 3-Ketoglutaryl-ACP-methyl-ester  (cytosol_0)
   Genes: Shewanella_sp._S8_bc8__testmultiplegenomes.RAST.CDS.2615 or Shewanella_sp._S8_bc8__testmultiplegenomes.RAST.CDS.2535 or Shewanella_sp._S8_bc8__testmultiplegenomes.RAST.CDS.476 or Shewanella_sp._S8_bc8__testmultiplegenomes.RAST.CDS.3779 or Shewanella_sp._S8_bc8__testmultiplegenomes.RAST.CDS.3616 or Shewanella_sp._S8_bc8__testmultiplegenomes.RAST.CDS.473 or Shewanella_sp._S8_bc8__testmultiplegenomes.RAST.CDS.459

2. 3-oxo-glutaryl-[acp] methyl ester reductase (rxn21857_c0), EC 1.1.1.100
   NADPH + H+ + 3-Ketoglutaryl-ACP-methyl-ester <-> NADP + 3-Hydroxyglutaryl-ACP-methyl-ester  (cytosol_0)
   Genes: Shewanella_sp._S8_bc8__testmultiplegenomes.RAST.CDS.475 or Shewanella_sp._S8_bc8__testmultiplegenomes.RAST.CDS.3618

3. RXN-11477 (rxn21858_c0), EC 4.2.1.59
   3-Hydroxyglutaryl-ACP-methyl-ester -> H2O + Enoylglutaryl-ACP-methyl-esters  (cytosol_0)
   Genes: Shewanella_sp._S8_bc8__testmultiplegenomes.RAST.CDS.3865

4. RXN-11478 (rxn21859_c0), EC 1.3.1.10
   NADPH + H+ + Enoylglutaryl-ACP-methyl-esters <-> NADP + Glutaryl-ACP-methyl-esters  (cytosol_0)
   Genes: Shewanella_sp._S8_bc8__testmultiplegenomes.RAST.CDS.3720

5. RXN-11479 (rxn21860_c0), EC 2.3.1.41
   Malonyl-acyl-carrierprotein- + Glutaryl-ACP-methyl-esters -> CO2 + ACP + 3-Ketopimeloyl-ACP-methyl-esters  (cytosol_0)
   Genes: Shewanella_sp._S8_bc8__testmultiplegenomes.RAST.CDS.2535 or Shewanella_sp._S8_bc8__testmultiplegenomes.RAST.CDS.473 or Shewanella_sp._S8_bc8__testmultiplegenomes.RAST.CDS.459 or Shewanella_sp._S8_bc8__testmultiplegenomes.RAST.CDS.476

6. 3-oxo-pimeloyl-[acp] methyl ester reductase (rxn21861_c0), EC 1.1.1.100
   NADPH + H+ + 3-Ketopimeloyl-ACP-methyl-esters <-> NADP + 3-hydroxypimeloyl-ACP-methyl-esters  (cytosol_0)
   Genes: Shewanella_sp._S8_bc8__testmultiplegenomes.RAST.CDS.475 or Shewanella_sp._S8_bc8__testmultiplegenomes.RAST.CDS.3618

7. RXN-11481 (rxn21862_c0), EC 4.2.1.59
   3-hydroxypimeloyl-ACP-methyl-esters -> H2O + Enoylpimeloyl-ACP-methyl-esters  (cytosol_0)
   Genes: Shewanella_sp._S8_bc8__testmultiplegenomes.RAST.CDS.3865

8. biotin synthase (rxn17731_c0), EC 2.8.1.6
   2 S-Adenosyl-L-methionine + L-Cysteine + Dethiobiotin -> L-Alanine + 2 L-Methionine + BIOT + 2 5'-Deoxyadenosine  (cytosol_0)
   Genes: Shewanella_sp._S8_bc8__testmultiplegenomes.RAST.CDS.3576